Biosynthesis of secondary metabolites - Chelonus insularis (part 2 of 2)
KEGG pathway cins01110
Organism: Chelonus insularis (Eukaryotes > Animals > Insects > Hymenoptera)
Derived from the reference map by orthology, which does not show that the pathway is active here.

[Further reactions]
* Phosphatidylethanolamine <=> 1,2-Diacyl-sn-glycerol. CDP-ethanolamine + 1,2-Diacyl-sn-glycerol <=> CMP + Phosphatidylethanolamine (R02057, EC 2.7.8.1). Catalysed by ethanolaminephosphotransferase: 118069023; choline/ethanolamine phosphotransferase: bbc (118073407).
* ADP <=> ATP. ATP + NDP <=> ADP + Nucleoside triphosphate (R00331, EC 2.7.4.6). Catalysed by nucleoside-diphosphate kinase: 118064062, awd (118071864), nmdyn-D7 (118072242).
* L-Ornithine <=> L-Glutamate 5-semialdehyde. L-Ornithine + 2-Oxoglutarate <=> L-Glutamate 5-semialdehyde + L-Glutamate (R00667, EC 2.6.1.13). Catalysed by ornithine--oxo-acid transaminase: Oat (118063999).
* L-Glutamate 5-semialdehyde <=> L-Glutamyl 5-phosphate. L-Glutamate 5-semialdehyde + Orthophosphate + NADP+ <=> L-Glutamyl 5-phosphate + NADPH + H+ (R03313, EC 1.2.1.41). Catalysed by delta-1-pyrroline-5-carboxylate synthetase: P5CS.
* L-Ornithine <=> Putrescine. L-Ornithine <=> Putrescine + CO2 (R00670, EC 4.1.1.17). Catalysed by ornithine decarboxylase: 118069743.
* S-Adenosylmethioninamine + Putrescine <=> Spermidine. S-Adenosylmethioninamine + Putrescine <=> 5'-Methylthioadenosine + Spermidine (R01920, EC 2.5.1.16). Catalysed by spermidine synthase: SpdS (118071697).
* sn-Glycerol 3-phosphate <=> Glycerone phosphate. sn-Glycerol 3-phosphate + NAD+ <=> Glycerone phosphate + NADH + H+ (R00842, EC 1.1.1.8). Catalysed by glycerol-3-phosphate dehydrogenase (NAD+): 118069276, Gpdh1 (118069277).
* sn-Glycerol 3-phosphate <=> Glycerone phosphate. sn-Glycerol 3-phosphate + FAD <=> Glycerone phosphate + FADH2 (R00848, EC 1.1.5.3). Catalysed by glycerol-3-phosphate dehydrogenase: Gpo1 (118068889).
* sn-Glycerol 3-phosphate <=> 1-Acyl-sn-glycerol 3-phosphate. sn-Glycerol 3-phosphate + Acyl-CoA <=> 1-Acyl-sn-glycerol 3-phosphate + CoA (R00851, EC 2.3.1.15). Catalysed by glycerol-3-phosphate O-acyltransferase 3/4: Gpat4 (118074844).
* D-Ribulose 5-phosphate <=> D-Xylulose 5-phosphate (R01529, EC 5.1.3.1). Catalysed by ribulose-phosphate 3-epimerase: Rpe (118072513).
* 4-Hydroxy-3-polyprenylbenzoate <=> 3,4-Dihydroxy-5-polyprenylbenzoate. 4-Hydroxy-3-polyprenylbenzoate + 2 Reduced [2Fe-2S] ferredoxin + Oxygen + 2 H+ <=> 3,4-Dihydroxy-5-polyprenylbenzoate + 2 Oxidized [2Fe-2S] ferredoxin + H2O (R08770, EC 1.14.15.45). Catalysed by 4-hydroxy-3-polyprenylbenzoate 5-hydroxylase / 2-methoxy-6-polyprenylphenol 4-hydroxylase: Coq6 (118065618).
* 3,4-Dihydroxy-5-polyprenylbenzoate <=> 3-Methoxy-4-hydroxy-5-polyprenylbenzoate. 3,4-Dihydroxy-5-polyprenylbenzoate + S-Adenosyl-L-methionine <=> 3-Methoxy-4-hydroxy-5-polyprenylbenzoate + S-Adenosyl-L-homocysteine (R08771, EC 2.1.1.114). Catalysed by polyprenyldihydroxybenzoate methyltransferase / 3-demethylubiquinol 3-O-methyltransferase: Coq3 (118072803).
* 3-Methoxy-4-hydroxy-5-polyprenylbenzoate <=> 2-Polyprenyl-6-methoxyphenol. 3-Methoxy-4-hydroxy-5-polyprenylbenzoate <=> 2-Polyprenyl-6-methoxyphenol + CO2 (R08772, EC 4.1.1.130). Catalysed by 4-hydroxy-3-methoxy-5-polyprenylbenzoate decarboxylase: Coq4 (118068729).
* 2-Polyprenyl-6-methoxyphenol <=> 2-Polyprenyl-6-methoxy-1,4-benzoquinone. 2-Polyprenyl-6-methoxyphenol + Oxygen <=> 2-Polyprenyl-6-methoxy-1,4-benzoquinone + H2O (R08773, EC 1.14.13.-). Catalysed by 4-hydroxy-3-polyprenylbenzoate 5-hydroxylase / 2-methoxy-6-polyprenylphenol 4-hydroxylase: Coq6.
* 2-Polyprenyl-6-methoxy-1,4-benzoquinone <=> 2-Polyprenyl-3-methyl-6-methoxy-1,4-benzoquinone. 2-Polyprenyl-6-methoxy-1,4-benzoquinone + S-Adenosyl-L-methionine <=> 2-Polyprenyl-3-methyl-6-methoxy-1,4-benzoquinone + S-Adenosyl-L-homocysteine (R08774). Catalysed by 2-methoxy-6-polyprenyl-1,4-benzoquinol methylase: Coq5.
* 2-Polyprenyl-3-methyl-6-methoxy-1,4-benzoquinone <=> 2-Polyprenyl-3-methyl-5-hydroxy-6-methoxy-1,4-benzoquinone. 2-Polyprenyl-3-methyl-6-methoxy-1,4-benzoquinone + Reduced acceptor + Oxygen <=> 2-Polyprenyl-3-methyl-5-hydroxy-6-methoxy-1,4-benzoquinone + Acceptor + H2O (R08775, EC 1.14.13.-). Catalysed by 3-demethoxyubiquinol 3-hydroxylase: Coq7.
* 2-Polyprenyl-3-methyl-5-hydroxy-6-methoxy-1,4-benzoquinone <=> Ubiquinone. 2-Polyprenyl-3-methyl-5-hydroxy-6-methoxy-1,4-benzoquinone + S-Adenosyl-L-methionine <=> Ubiquinone + S-Adenosyl-L-homocysteine (R08781, EC 2.1.1.64). Catalysed by polyprenyldihydroxybenzoate methyltransferase / 3-demethylubiquinol 3-O-methyltransferase: Coq3.
* 2-Polyprenyl-3-methyl-6-methoxy-1,4-benzoquinone <=> 2-Polyprenyl-3-methyl-5-hydroxy-6-methoxy-1,4-benzoquinone. 2-Polyprenyl-3-methyl-6-methoxy-1,4-benzoquinone + NADH + Oxygen <=> 2-Polyprenyl-3-methyl-5-hydroxy-6-methoxy-1,4-benzoquinone + NAD+ + H2O (R13408, EC 1.14.13.253). Catalysed by 3-demethoxyubiquinone 3-hydroxylase (NADH): Coq7.
* D-Fructose 6-phosphate <=> D-Fructose 1,6-bisphosphate. ATP + D-Fructose 6-phosphate <=> ADP + D-Fructose 1,6-bisphosphate (R00756, EC 2.7.1.11). Catalysed by 6-phosphofructokinase 1: Pfk (118066495).
* D-Fructose 1,6-bisphosphate <=> Glycerone phosphate + D-Glyceraldehyde 3-phosphate (R01068, EC 4.1.2.13). Catalysed by fructose-bisphosphate aldolase, class I: Ald1 (118072692).
* D-Glyceraldehyde 3-phosphate <=> Glycerone phosphate (R01015, EC 5.3.1.1). Catalysed by triosephosphate isomerase (TIM): Tpi (118075024).
* D-Glyceraldehyde 3-phosphate <=> 3-Phospho-D-glyceroyl phosphate. D-Glyceraldehyde 3-phosphate + Orthophosphate + NAD+ <=> 3-Phospho-D-glyceroyl phosphate + NADH + H+ (R01061, EC 1.2.1.12). Catalysed by glyceraldehyde 3-phosphate dehydrogenase (phosphorylating): 118072280; glyceraldehyde-3-phosphate dehydrogenase (phosphorylating), spermatogenic: 118072305.
* D-Glyceraldehyde 3-phosphate + D-Fructose 6-phosphate <=> D-Erythrose 4-phosphate + D-Xylulose 5-phosphate. D-Fructose 6-phosphate + D-Glyceraldehyde 3-phosphate <=> D-Erythrose 4-phosphate + D-Xylulose 5-phosphate (R01067, EC 2.2.1.1). Catalysed by transketolase: 118070242.
* D-Glyceraldehyde 3-phosphate + Sedoheptulose 7-phosphate <=> D-Xylulose 5-phosphate + D-Ribose 5-phosphate. Sedoheptulose 7-phosphate + D-Glyceraldehyde 3-phosphate <=> D-Ribose 5-phosphate + D-Xylulose 5-phosphate (R01641, EC 2.2.1.1). Catalysed by transketolase: 118070242.
* D-Ribose 5-phosphate <=> 5-Phospho-alpha-D-ribose 1-diphosphate. ATP + D-Ribose 5-phosphate <=> AMP + 5-Phospho-alpha-D-ribose 1-diphosphate (R01049, EC 2.7.6.1). Catalysed by ribose-phosphate pyrophosphokinase: Prps (118072166).
* D-Ribose 5-phosphate <=> D-Ribulose 5-phosphate (R01056, EC 5.3.1.6). Catalysed by ribose 5-phosphate isomerase A: Rpi (118070627).
* D-Glyceraldehyde 3-phosphate + Sedoheptulose 7-phosphate <=> D-Erythrose 4-phosphate + D-Fructose 6-phosphate. Sedoheptulose 7-phosphate + D-Glyceraldehyde 3-phosphate <=> D-Erythrose 4-phosphate + D-Fructose 6-phosphate (R08575, EC 2.2.1.2). Catalysed by transaldolase: Taldo (118074778).
* D-Fructose 6-phosphate <=> D-Fructose 1,6-bisphosphate. D-Fructose 1,6-bisphosphate + H2O <=> D-Fructose 6-phosphate + Orthophosphate (R00762, EC 3.1.3.11). Catalysed by fructose-1,6-bisphosphatase I: fbp (118065265).
* 2-Oxoadipate <=> Glutaryl-CoA. 2-Oxoadipate + CoA + NAD+ <=> Glutaryl-CoA + CO2 + NADH + H+ (R01933, EC 1.2.1.-). Catalysed by dihydrolipoyl dehydrogenase: 118071313; 2-oxoglutarate dehydrogenase E2 component (dihydrolipoamide succinyltransferase): 118067455; 2-oxoadipate dehydrogenase E1 component: 118074910.
* Glutaryl-CoA <=> Crotonoyl-CoA. Glutaryl-CoA + Electron-transferring flavoprotein <=> Crotonoyl-CoA + Reduced electron-transferring flavoprotein + CO2 (R02488, EC 1.3.8.6). Catalysed by glutaryl-CoA dehydrogenase: 118069612.
* L-2-Aminoadipate 6-semialdehyde <=> N6-(L-1,3-Dicarboxypropyl)-L-lysine. N6-(L-1,3-Dicarboxypropyl)-L-lysine + NAD+ + H2O <=> L-Glutamate + L-2-Aminoadipate 6-semialdehyde + NADH + H+ (R02313, EC 1.5.1.9). Catalysed by alpha-aminoadipic semialdehyde synthase: LKRSDH (118066811).
* N6-(L-1,3-Dicarboxypropyl)-L-lysine <=> L-Lysine. N6-(L-1,3-Dicarboxypropyl)-L-lysine + NADP+ + H2O <=> L-Lysine + 2-Oxoglutarate + NADPH + H+ (R00716, EC 1.5.1.8). Catalysed by alpha-aminoadipic semialdehyde synthase: LKRSDH.
* L-2-Aminoadipate <=> L-2-Aminoadipate 6-semialdehyde. L-2-Aminoadipate 6-semialdehyde + NAD+ + H2O <=> L-2-Aminoadipate + NADH + H+ (R03102, EC 1.2.1.31). Catalysed by aldehyde dehydrogenase family 7 member A1: Aldh7A1.
* L-2-Aminoadipate <=> L-2-Aminoadipate 6-semialdehyde. L-2-Aminoadipate 6-semialdehyde + NADP+ + H2O <=> L-2-Aminoadipate + NADPH + H+ (R03103, EC 1.2.1.31). Catalysed by aldehyde dehydrogenase family 7 member A1: Aldh7A1.
* S-Adenosyl-L-methionine <=> S-Adenosylmethioninamine. S-Adenosyl-L-methionine + H+ <=> S-Adenosylmethioninamine + CO2 (R00178, EC 4.1.1.50). Catalysed by S-adenosylmethionine decarboxylase: SamDC (118065917).
* L-Arginine <=> Urea + L-Ornithine. L-Arginine + H2O <=> L-Ornithine + Urea (R00551, EC 3.5.3.1). Catalysed by arginase: arg (118072075).
* L-Arginine <=> L-Citrulline. 2 L-Arginine + 4 Oxygen + 3 NADPH + 3 H+ <=> 2 Nitric oxide + 2 L-Citrulline + 3 NADP+ + 4 H2O (R00557, EC 1.14.13.39). Catalysed by nitric-oxide synthase, brain: Nos (118068607).
* Isocitrate <=> 2-Oxoglutarate. Isocitrate + NAD+ <=> 2-Oxoglutarate + CO2 + NADH + H+ (R00709, EC 1.1.1.41). Catalysed by isocitrate dehydrogenase (NAD+): Idh3g (118069438), Idh3a (118073074), Idh3b (118074853).
* Isocitrate <=> Oxalosuccinate. Isocitrate + NADP+ <=> Oxalosuccinate + NADPH + H+ (R01899, EC 1.1.1.42). Catalysed by isocitrate dehydrogenase: Idh (118068019).
* Oxalosuccinate <=> 2-Oxoglutarate. Oxalosuccinate <=> 2-Oxoglutarate + CO2 (R00268, EC 1.1.1.42). Catalysed by isocitrate dehydrogenase: Idh.
* (S)-Malate <=> Fumarate. (S)-Malate <=> Fumarate + H2O (R01082, EC 4.2.1.2). Catalysed by fumarate hydratase, class II: 118069539.
* D-Glucose 1-phosphate <=> alpha-D-Glucose 6-phosphate (R00959, EC 5.4.2.2). Catalysed by phosphoglucomutase: Pgm1 (118071736); phosphoglucomutase / phosphopentomutase: Pgm2a (118070046).
* alpha-D-Glucose 6-phosphate <=> beta-D-Glucose 6-phosphate (R02739, EC 5.1.3.15, 5.3.1.9). Catalysed by glucose-6-phosphate 1-epimerase: 118067470; glucose-6-phosphate isomerase: Pgi (118069189).
* beta-D-Glucose 6-phosphate <=> D-Glucono-1,5-lactone 6-phosphate. beta-D-Glucose 6-phosphate + NADP+ <=> D-Glucono-1,5-lactone 6-phosphate + NADPH + H+ (R02736, EC 1.1.1.363, 1.1.1.49). Catalysed by glucose-6-phosphate 1-dehydrogenase: Zw (118072982).
* D-Glucono-1,5-lactone 6-phosphate <=> 6-Phospho-D-gluconate. D-Glucono-1,5-lactone 6-phosphate + H2O <=> 6-Phospho-D-gluconate (R02035, EC 3.1.1.31). Catalysed by 6-phosphogluconolactonase: Pgls (118069465).
* 6-Phospho-D-gluconate <=> D-Ribulose 5-phosphate. 6-Phospho-D-gluconate + NADP+ <=> D-Ribulose 5-phosphate + CO2 + NADPH + H+ (R01528, EC 1.1.1.44). Catalysed by 6-phosphogluconate dehydrogenase: Pgd (118074288).
* 6-Phospho-D-gluconate <=> D-Ribulose 5-phosphate. 6-Phospho-D-gluconate + NAD+ <=> D-Ribulose 5-phosphate + CO2 + NADH + H+ (R10221, EC 1.1.1.343). Catalysed by 6-phosphogluconate dehydrogenase: Pgd.
* beta-D-Glucose 6-phosphate <=> D-Glucono-1,5-lactone 6-phosphate. beta-D-Glucose 6-phosphate + NAD+ <=> D-Glucono-1,5-lactone 6-phosphate + NADH + H+ (R10907, EC 1.1.1.363). Catalysed by glucose-6-phosphate 1-dehydrogenase: Zw.
* alpha-D-Glucose 6-phosphate <=> beta-D-Fructose 6-phosphate (R02740, EC 5.3.1.9). Catalysed by glucose-6-phosphate isomerase: Pgi.
* alpha-D-Glucose 6-phosphate <=> D-Fructose 6-phosphate (R13199, EC 5.3.1.9). Catalysed by glucose-6-phosphate isomerase: Pgi.
* D-Glucose 1-phosphate <=> D-Glucose 6-phosphate (R08639, EC 5.4.2.2). Catalysed by phosphoglucomutase: Pgm1.
* D-Glucose 6-phosphate <=> D-Glucose. ATP + D-Glucose <=> ADP + D-Glucose 6-phosphate (R00299, EC 2.7.1.1). Catalysed by hexokinase: 118066421, Hex-A (118074897).
* D-Glucose <=> D-Glucono-1,5-lactone. D-Glucose + Quinone <=> D-Glucono-1,5-lactone + Hydroquinone (R00305, EC 1.1.5.9). Catalysed by glucose 1-dehydrogenase (FAD, quinone): 118065583, 118069546, Gld (118072731).
* D-Glucose 6-phosphate <=> D-Fructose 6-phosphate (R00771, EC 5.3.1.9). Catalysed by glucose-6-phosphate isomerase: Pgi.
* 1D-myo-Inositol 3-phosphate <=> myo-Inositol. 1D-myo-Inositol 3-phosphate + H2O <=> myo-Inositol + Orthophosphate (R01187, EC 3.1.3.25). Catalysed by myo-inositol-1(or 4)-monophosphatase: 118066684, 118070975, 118070976, 118070977.
* Starch <=> D-Glucose 1-phosphate. Starch + Orthophosphate <=> Amylose + D-Glucose 1-phosphate (R02111, EC 2.4.1.1). Catalysed by glycogen debranching enzyme: 118074260.
* Starch <=> Maltose + Dextrin. Starch <=> Dextrin + Maltose (R02112, EC 3.2.1.1). Catalysed by alpha-amylase: 118073053, 118074149.
* Maltodextrin <=> Maltose. Maltodextrin + H2O <=> Maltose (R11262, EC 3.2.1.1). Catalysed by alpha-amylase: 118073053, 118074149.
* alpha,alpha-Trehalose <=> D-Glucose. alpha,alpha-Trehalose + H2O <=> 2 D-Glucose (R00010, EC 3.2.1.28). Catalysed by alpha,alpha-trehalase: 118064182, Treh (118072954).
* Succinate <=> Succinyl-CoA. GTP + Succinate + CoA <=> GDP + Orthophosphate + Succinyl-CoA (R00432, EC 6.2.1.4). Catalysed by succinyl-CoA synthetase alpha subunit: Scsalpha1 (118068191); succinyl-CoA synthetase beta subunit: ScsbetaG (118065007), ScsbetaA (118067347), 118073291.
* Succinate <=> Succinyl-CoA. ITP + Succinate + CoA <=> IDP + Orthophosphate + Succinyl-CoA (R00727, EC 6.2.1.4). Catalysed by succinyl-CoA synthetase alpha subunit: Scsalpha1; succinyl-CoA synthetase beta subunit: ScsbetaG, ScsbetaA, 118073291.
* Succinate <=> Fumarate. Quinone + Succinate <=> Hydroquinone + Fumarate (R02164, EC 1.3.5.1). Catalysed by succinate dehydrogenase (ubiquinone) flavoprotein subunit: SdhA (118064073), 118064105; succinate dehydrogenase (ubiquinone) iron-sulfur subunit: SdhB (118068613); succinate dehydrogenase (ubiquinone) cytochrome b560 subunit: 118071444, 118073087.
* L-Threonine <=> Glycine. L-Threonine <=> Glycine + Acetaldehyde (R00751, EC 4.1.2.48). Catalysed by threonine aldolase: 118067473.
* Fe-coproporphyrin III <=> Coproporphyrin III. Fe-coproporphyrin III + 2 H+ <=> Coproporphyrin III + Fe2+ (R11329, EC 4.99.1.9). Catalysed by protoporphyrin/coproporphyrin ferrochelatase: FeCH.
* Aminofructose 6-phosphate <=> Iminoerythrose 4-phosphate. Aminofructose 6-phosphate + D-Ribose 5-phosphate <=> Iminoerythrose 4-phosphate + Sedoheptulose 7-phosphate (R06590, EC 2.2.1.1). Catalysed by transketolase: 118070242.
* AMP <=> ADP. ATP + AMP <=> 2 ADP (R00127, EC 2.7.4.3). Catalysed by adenylate kinase: Ak2 (118067371), Ak1 (118073544); adenylate kinase: Ak6 (118070286).
* AMP <=> IMP. AMP + H2O <=> IMP + Ammonia (R00181, EC 3.5.4.6). Catalysed by AMP deaminase: AMPdeam (118068238).
* IMP <=> 1-(5'-Phosphoribosyl)-5-formamido-4-imidazolecarboxamide. IMP + H2O <=> 1-(5'-Phosphoribosyl)-5-formamido-4-imidazolecarboxamide (R01127, EC 3.5.4.10). Catalysed by phosphoribosylaminoimidazolecarboxamide formyltransferase / IMP cyclohydrolase: 118069188.
* IMP <=> Xanthosine 5'-phosphate. IMP + NAD+ + H2O <=> Xanthosine 5'-phosphate + NADH + H+ (R01130, EC 1.1.1.205). Catalysed by IMP dehydrogenase: ras (118068999).
* Xanthosine 5'-phosphate <=> Xanthosine. Xanthosine 5'-phosphate + H2O <=> Xanthosine + Orthophosphate (R02719, EC 3.1.3.5). Catalysed by 5'-nucleotidase: Nt5b (118069210); 5'-nucleotidase: 118067745, 118071611, 118071612, 118072128, 118074983, 118074988.
* Xanthosine <=> Xanthine. Xanthosine + Orthophosphate <=> Xanthine + alpha-D-Ribose 1-phosphate (R02297, EC 2.4.2.1). Catalysed by purine-nucleoside phosphorylase: 118067546.
* AMP <=> ADP. Nucleoside triphosphate + AMP <=> NDP + ADP (R00333, EC 2.7.4.10). Catalysed by nucleoside-triphosphate--adenylate kinase: Ak3 (118074533).
* Sulfate <=> Adenylyl sulfate. ATP + Sulfate <=> Diphosphate + Adenylyl sulfate (R00529, EC 2.7.7.4). Catalysed by 3'-phosphoadenosine 5'-phosphosulfate synthase: Papss (118074326).
* L-Asparagine <=> L-Aspartate. ATP + L-Aspartate + L-Glutamine + H2O <=> AMP + Diphosphate + L-Asparagine + L-Glutamate (R00578, EC 6.3.5.4). Catalysed by asparagine synthase (glutamine-hydrolysing): AsnS (118070522).
* N-Acetylornithine <=> L-Ornithine. N-Acetylornithine + H2O <=> Acetate + L-Ornithine (R00669, EC 3.5.1.14). Catalysed by aminoacylase: 118074271.
* (S)-Lactate <=> Pyruvate. (S)-Lactate + NAD+ <=> Pyruvate + NADH + H+ (R00703, EC 1.1.1.27). Catalysed by L-lactate dehydrogenase: 118075005, 118075017, 118075018.
* Ethanol <=> Acetaldehyde. Ethanol + NADP+ <=> Acetaldehyde + NADPH + H+ (R00746, EC 1.1.1.2). Catalysed by alcohol dehydrogenase (NADP+): 118067974, 118068907.
* Ethanol <=> Acetaldehyde. Ethanol + NAD+ <=> Acetaldehyde + NADH + H+ (R00754, EC 1.1.1.1). Catalysed by S-(hydroxymethyl)glutathione dehydrogenase / alcohol dehydrogenase: Fdh (118066499).
* 5-Phosphoribosylamine <=> 5-Phospho-alpha-D-ribose 1-diphosphate. 5-Phosphoribosylamine + Diphosphate + L-Glutamate <=> L-Glutamine + 5-Phospho-alpha-D-ribose 1-diphosphate + H2O (R01072, EC 2.4.2.14). Catalysed by amidophosphoribosyltransferase: 118073711.
* L-Leucine <=> 4-Methyl-2-oxopentanoate. L-Leucine + 2-Oxoglutarate <=> 4-Methyl-2-oxopentanoate + L-Glutamate (R01090, EC 2.6.1.42). Catalysed by branched-chain amino acid aminotransferase: Bcat.
* Butanoyl-CoA <=> Crotonoyl-CoA. Butanoyl-CoA + FAD <=> FADH2 + Crotonoyl-CoA (R01175, EC 1.3.3.6, 1.3.8.1, 1.3.8.7). Catalysed by acyl-CoA oxidase: 118065880, 118066248, Acox3; butyryl-CoA dehydrogenase: Arc42 (118075088); acyl-CoA dehydrogenase: Mcad (118071915); short-chain 2-methylacyl-CoA dehydrogenase: 118067727.
* beta-D-Glucose <=> beta-D-Glucose 6-phosphate. ATP + beta-D-Glucose <=> ADP + beta-D-Glucose 6-phosphate (R01600, EC 2.7.1.1). Catalysed by hexokinase: 118066421, Hex-A.
* beta-D-Glucose <=> beta-D-Glucose 6-phosphate. beta-D-Glucose + ADP <=> beta-D-Glucose 6-phosphate + AMP (R09086, EC 2.7.1.147). Catalysed by ADP-dependent glucokinase: 118075038.
* alpha-D-Glucose <=> alpha-D-Glucose 6-phosphate. ATP + alpha-D-Glucose <=> ADP + alpha-D-Glucose 6-phosphate (R01786, EC 2.7.1.1). Catalysed by hexokinase: 118066421, Hex-A.
* 2-Hexaprenyl-3-methyl-5-hydroxy-6-methoxy-1,4-benzoquinone <=> Ubiquinone-6. 2-Hexaprenyl-3-methyl-5-hydroxy-6-methoxy-1,4-benzoquinone + S-Adenosyl-L-methionine <=> Ubiquinone-6 + S-Adenosyl-L-homocysteine (R02175, EC 2.1.1.64). Catalysed by polyprenyldihydroxybenzoate methyltransferase / 3-demethylubiquinol 3-O-methyltransferase: Coq3.
* Bilirubin beta-diglucuronide <=> D-Urobilinogen. Bilirubin beta-diglucuronide + 2 H2O + 3 Reduced acceptor <=> D-Urobilinogen + 2 D-Glucuronate + 3 Acceptor (R04979, EC 3.2.1.31). Catalysed by beta-glucuronidase: 118068420, 118068421.
* Bilirubin <=> Biliverdin. Bilirubin + NAD+ <=> Biliverdin + NADH + H+ (R02391, EC 1.3.1.24). Catalysed by biliverdin reductase / flavin reductase: 118064459.
* Bilirubin <=> Biliverdin. Bilirubin + NADP+ <=> Biliverdin + NADPH + H+ (R02393, EC 1.3.1.24). Catalysed by biliverdin reductase / flavin reductase: 118064459.
* Long-chain acyl-CoA <=> Long-chain alcohol. Long-chain acyl-CoA + 2 NADPH + 2 H+ <=> Long-chain alcohol + 2 NADP+ + CoA (R10104, EC 1.2.1.84). Catalysed by alcohol-forming fatty acyl-CoA reductase: 118063683, 118068738, FAR1 (118071210), 118071236, 118071243, 118071251, 118071614, 118074233.
* (S)-3-Hydroxybutanoyl-CoA <=> Crotonoyl-CoA. (S)-3-Hydroxybutanoyl-CoA <=> Crotonoyl-CoA + H2O (R03026, EC 4.2.1.17). Catalysed by enoyl-CoA hydratase: Echs1 (118075086); enoyl-CoA hydratase / long-chain 3-hydroxyacyl-CoA dehydrogenase: Mtpalpha (118072068).
* (S)-2-Methylbutanoyl-CoA <=> 2-Methylbut-2-enoyl-CoA. (S)-2-Methylbutanoyl-CoA + Acceptor <=> 2-Methylbut-2-enoyl-CoA + Reduced acceptor (R03172, EC 1.3.8.1, 1.3.8.5, 1.3.8.7). Catalysed by butyryl-CoA dehydrogenase: Arc42; acyl-CoA dehydrogenase: Mcad; short-chain 2-methylacyl-CoA dehydrogenase: 118067727.
* Links (S)-2-Methylbutanoyl-CoA and CoA. (S)-2-Methylbutanoyl-CoA + Enzyme N6-(dihydrolipoyl)lysine <=> CoA + [Dihydrolipoyllysine-residue (2-methylpropanoyl)transferase] S-(2-methylbutanoyl)dihydrolipoyllysine (R03174, EC 2.3.1.168). Catalysed by 2-oxoisovalerate dehydrogenase E2 component (dihydrolipoyl transacylase): Dbct (118069591).
* (2E,6E)-Farnesol <=> 2-trans,6-trans-Farnesal. (2E,6E)-Farnesol + NADP+ <=> 2-trans,6-trans-Farnesal + NADPH + H+ (R03264, EC 1.1.1.216). Catalysed by NADP+-dependent farnesol dehydrogenase: 118065124, 118065125, 118065171.
* 5-Phosphoribosylamine <=> 5'-Phosphoribosylglycinamide. ATP + 5-Phosphoribosylamine + Glycine <=> ADP + Orthophosphate + 5'-Phosphoribosylglycinamide (R04144, EC 6.3.4.13). Catalysed by phosphoribosylamine--glycine ligase / phosphoribosylglycinamide formyltransferase / phosphoribosylformylglycinamidine cyclo-ligase: Gart (118070755).
* 5'-Phosphoribosylglycinamide <=> 5'-Phosphoribosyl-N-formylglycinamide. 10-Formyltetrahydrofolate + 5'-Phosphoribosylglycinamide <=> Tetrahydrofolate + 5'-Phosphoribosyl-N-formylglycinamide (R04325, EC 2.1.2.2). Catalysed by phosphoribosylamine--glycine ligase / phosphoribosylglycinamide formyltransferase / phosphoribosylformylglycinamidine cyclo-ligase: Gart.
* 5'-Phosphoribosyl-N-formylglycinamide <=> 2-(Formamido)-N1-(5'-phosphoribosyl)acetamidine. ATP + 5'-Phosphoribosyl-N-formylglycinamide + L-Glutamine + H2O <=> ADP + Orthophosphate + 2-(Formamido)-N1-(5'-phosphoribosyl)acetamidine + L-Glutamate (R04463, EC 6.3.5.3). Catalysed by phosphoribosylformylglycinamidine synthase: Pfas (118065769).
* 2-(Formamido)-N1-(5'-phosphoribosyl)acetamidine <=> Aminoimidazole ribotide. ATP + 2-(Formamido)-N1-(5'-phosphoribosyl)acetamidine <=> ADP + Orthophosphate + Aminoimidazole ribotide (R04208, EC 6.3.3.1). Catalysed by phosphoribosylamine--glycine ligase / phosphoribosylglycinamide formyltransferase / phosphoribosylformylglycinamidine cyclo-ligase: Gart.
* 1-(5-Phospho-D-ribosyl)-5-amino-4-imidazolecarboxylate <=> Aminoimidazole ribotide. 1-(5-Phospho-D-ribosyl)-5-amino-4-imidazolecarboxylate <=> Aminoimidazole ribotide + CO2 (R04209, EC 4.1.1.21). Catalysed by phosphoribosylaminoimidazole carboxylase / phosphoribosylaminoimidazole-succinocarboxamide synthase: Paics (118073739).
* 1-(5-Phospho-D-ribosyl)-5-amino-4-imidazolecarboxylate <=> 1-(5'-Phosphoribosyl)-5-amino-4-(N-succinocarboxamide)-imidazole. ATP + 1-(5-Phospho-D-ribosyl)-5-amino-4-imidazolecarboxylate + L-Aspartate <=> ADP + Orthophosphate + 1-(5'-Phosphoribosyl)-5-amino-4-(N-succinocarboxamide)-imidazole (R04591, EC 6.3.2.6). Catalysed by phosphoribosylaminoimidazole carboxylase / phosphoribosylaminoimidazole-succinocarboxamide synthase: Paics.
* 1-(5'-Phosphoribosyl)-5-amino-4-(N-succinocarboxamide)-imidazole <=> 1-(5'-Phosphoribosyl)-5-amino-4-imidazolecarboxamide. 1-(5'-Phosphoribosyl)-5-amino-4-(N-succinocarboxamide)-imidazole <=> Fumarate + 1-(5'-Phosphoribosyl)-5-amino-4-imidazolecarboxamide (R04559, EC 4.3.2.2). Catalysed by adenylosuccinate lyase: AdSL (118064188).
* 1-(5'-Phosphoribosyl)-5-amino-4-imidazolecarboxamide <=> 1-(5'-Phosphoribosyl)-5-formamido-4-imidazolecarboxamide. 10-Formyltetrahydrofolate + 1-(5'-Phosphoribosyl)-5-amino-4-imidazolecarboxamide <=> Tetrahydrofolate + 1-(5'-Phosphoribosyl)-5-formamido-4-imidazolecarboxamide (R04560, EC 2.1.2.3). Catalysed by phosphoribosylaminoimidazolecarboxamide formyltransferase / IMP cyclohydrolase: 118069188.
* (2S,3S)-3-Hydroxy-2-methylbutanoyl-CoA <=> 2-Methylacetoacetyl-CoA. (2S,3S)-3-Hydroxy-2-methylbutanoyl-CoA + NAD+ <=> 2-Methylacetoacetyl-CoA + NADH + H+ (R04203, EC 1.1.1.178, 1.1.1.35). Catalysed by 3-hydroxyacyl-CoA dehydrogenase / 3-hydroxy-2-methylbutyryl-CoA dehydrogenase: scu (118071768), 118073789.
* (2S,3S)-3-Hydroxy-2-methylbutanoyl-CoA <=> 2-Methylbut-2-enoyl-CoA. (2S,3S)-3-Hydroxy-2-methylbutanoyl-CoA <=> 2-Methylbut-2-enoyl-CoA + H2O (R04204, EC 4.2.1.17). Catalysed by enoyl-CoA hydratase: Echs1; enoyl-CoA hydratase / long-chain 3-hydroxyacyl-CoA dehydrogenase: Mtpalpha.
* 1,7-Dimethylxanthine <=> 1,7-Dimethyluric acid. 1,7-Dimethylxanthine + Oxygen + H2O <=> 1,7-Dimethyluric acid + Hydrogen peroxide (R07977, EC 1.17.3.2). Catalysed by xanthine dehydrogenase/oxidase: 118066936, ry (118075161).
* alpha-D-Glucose <=> alpha-D-Glucose 6-phosphate. alpha-D-Glucose + ADP <=> alpha-D-Glucose 6-phosphate + AMP (R09085, EC 2.7.1.147). Catalysed by ADP-dependent glucokinase: 118075038.
* Very-long-chain (3R)-3-hydroxyacyl-CoA <=> Very-long-chain trans-2,3-dehydroacyl-CoA. Very-long-chain (3R)-3-hydroxyacyl-CoA <=> Very-long-chain trans-2,3-dehydroacyl-CoA + H2O (R10827, EC 4.2.1.134). Catalysed by very-long-chain (3R)-3-hydroxyacyl-CoA dehydratase: Hacd1 (118069449), Hacd2 (118069771).
* Very-long-chain trans-2,3-dehydroacyl-CoA <=> Very-long-chain acyl-CoA. Very-long-chain acyl-CoA + NADP+ <=> Very-long-chain trans-2,3-dehydroacyl-CoA + NADPH + H+ (R10828, EC 1.3.1.93). Catalysed by very-long-chain enoyl-CoA reductase: Sc2 (118071471).
* UDP-glucose <=> D-Glucose 1-phosphate. UTP + D-Glucose 1-phosphate <=> Diphosphate + UDP-glucose (R00289, EC 2.7.7.9). Catalysed by UTP--glucose-1-phosphate uridylyltransferase: UGP (118074031).
* UDP-glucose <=> Amylose. UDP-glucose + Amylose <=> UDP + Amylose (R00292, EC 2.4.1.11). Catalysed by glycogen synthase: GlyS (118064857).
* D-Fructose <=> D-Fructose 6-phosphate. ATP + D-Fructose <=> ADP + D-Fructose 6-phosphate (R00760, EC 2.7.1.1). Catalysed by hexokinase: 118066421, Hex-A.
* Sucrose <=> D-Fructose. Sucrose + H2O <=> D-Fructose + D-Glucose (R00801, EC 3.2.1.20). Catalysed by alpha-glucosidase: 118072430, 118072431, 118072432, 118072433; lysosomal alpha-glucosidase: 118068339.
* UDP-glucose <=> alpha,alpha'-Trehalose 6-phosphate. UDP-glucose + alpha-D-Glucose 6-phosphate <=> UDP + alpha,alpha'-Trehalose 6-phosphate (R02737, EC 2.4.1.15). Catalysed by trehalose 6-phosphate synthase/phosphatase: Tps1 (118065385).
* alpha,alpha'-Trehalose 6-phosphate <=> alpha,alpha-Trehalose. alpha,alpha'-Trehalose 6-phosphate + H2O <=> alpha,alpha-Trehalose + Orthophosphate (R02778, EC 3.1.3.12). Catalysed by trehalose 6-phosphate synthase/phosphatase: Tps1.
* (S)-3-Methyl-2-oxopentanoic acid + Enzyme N6-(lipoyl)lysine <=> [Dihydrolipoyllysine-residue (2-methylpropanoyl)transferase] S-(2-methylbutanoyl)dihydrolipoyllysine + CO2 (R04225, EC 1.2.4.4). Catalysed by 2-oxoisovalerate dehydrogenase E1 component subunit alpha: BckdhA (118069732); 2-oxoisovalerate dehydrogenase E1 component subunit beta: BckdhB (118071009).
* Enzyme N6-(dihydrolipoyl)lysine + NAD+ <=> Enzyme N6-(lipoyl)lysine + NADH + H+ (R07618, EC 1.8.1.4). Catalysed by dihydrolipoyl dehydrogenase: 118071313.

[Other genes on the map]
* 118069233: putative inositol monophosphatase 3 [K15759; EC 3.1.3.7]

[Modules complete in this genome]
* C10-C20 isoprenoid biosynthesis, non-plant eukaryotes (M00367)
